Pathway: 2-Oxocarboxylic acid metabolism - Ensifer sp. PDNC004
KEGG pathway enp01210
Organism: Ensifer sp. PDNC004 (Prokaryotes > Bacteria > Alphaproteobacteria > Ensifer)
Derived from the reference map by orthology, which does not show that the pathway is active here.
Class: Pathway map

2-Oxocarboxylic acids, also called 2-oxo acids and alpha-keto acids, are the most elementary set of metabolites that includes pyruvate (2-oxopropanoate), 2-oxobutanoate, oxaloacetate (2-oxosuccinate) and 2-oxoglutarate. This diagram illustrates the architecture of chain extension and modification reaction modules for 2-oxocarboxylic acids. The chain extension module RM001 is a tricarboxylic pathway where acetyl-CoA derived carbon is used to extend the chain length by one. The chain modification modules RM002 (including RM032) and RM033, together with a reductive amination step (RC00006 or RC00036), generate basic and branched-chain amino acids, respectively. The modification module RM030 is used in the biosynthesis of glucosinolates, a class of plant secondary metabolites, for conversion to oxime followed by addition of thio-glucose moiety. Furthermore, the chain extension from 2-oxoadipate to 2-oxosuberate is followed by coenzyme B biosynthesis in methonogenic archaea.

Valine/isoleucine biosynthesis, pyruvate => valine / 2-oxobutanoate => isoleucine (module M00019, complete in this genome):
1) Pyruvate => (S)-2-Acetolactate. (S)-2-Acetolactate + CO2 <=> 2 Pyruvate (R00226, EC 2.2.1.6). Catalysed by acetolactate synthase I/II/III large subunit: JVX98_08595, JVX98_09120, JVX98_09485, JVX98_19550, JVX98_29205; acetolactate synthase I/III small subunit: ilvN (JVX98_09125).
2) (S)-2-Acetolactate <=> 3-Hydroxy-3-methyl-2-oxobutanoic acid (R05071, EC 1.1.1.86). Catalysed by ketol-acid reductoisomerase: ilvC (JVX98_09450).
3) 3-Hydroxy-3-methyl-2-oxobutanoic acid => (R)-2,3-Dihydroxy-3-methylbutanoate. (R)-2,3-Dihydroxy-3-methylbutanoate + NADP+ <=> 3-Hydroxy-3-methyl-2-oxobutanoic acid + NADPH + H+ (R04440, EC 1.1.1.86). Catalysed by ketol-acid reductoisomerase: ilvC.
Alternative to steps 2-3: (S)-2-Acetolactate => (R)-2,3-Dihydroxy-3-methylbutanoate. (R)-2,3-Dihydroxy-3-methylbutanoate + NADP+ <=> (S)-2-Acetolactate + NADPH + H+ (R04439, EC 1.1.1.86). Catalysed by ketol-acid reductoisomerase: ilvC.
4) (R)-2,3-Dihydroxy-3-methylbutanoate => 3-Methyl-2-oxobutanoic acid. (R)-2,3-Dihydroxy-3-methylbutanoate <=> 3-Methyl-2-oxobutanoic acid + H2O (R04441, EC 4.2.1.9). Catalysed by dihydroxy-acid dehydratase: ilvD (JVX98_25015).
5) 3-Methyl-2-oxobutanoic acid <=> L-Valine. L-Valine + 2-Oxoglutarate <=> 3-Methyl-2-oxobutanoic acid + L-Glutamate (R01214, EC 2.6.1.42). Catalysed by branched-chain amino acid aminotransferase: JVX98_17215, JVX98_27950.
6) New starting compound: 2-Oxobutanoate => (S)-2-Aceto-2-hydroxybutanoate. Pyruvate + 2-Oxobutanoate <=> (S)-2-Aceto-2-hydroxybutanoate + CO2 (R08648, EC 2.2.1.6). Catalysed by acetolactate synthase I/II/III large subunit: JVX98_08595, JVX98_09120, JVX98_09485, JVX98_19550, JVX98_29205; acetolactate synthase I/III small subunit: ilvN.
7) (S)-2-Aceto-2-hydroxybutanoate <=> (R)-3-Hydroxy-3-methyl-2-oxopentanoate (R05069, EC 1.1.1.86). Catalysed by ketol-acid reductoisomerase: ilvC.
8) (R)-3-Hydroxy-3-methyl-2-oxopentanoate => (R)-2,3-Dihydroxy-3-methylpentanoate. (R)-2,3-Dihydroxy-3-methylpentanoate + NADP+ <=> (R)-3-Hydroxy-3-methyl-2-oxopentanoate + NADPH + H+ (R05068, EC 1.1.1.86). Catalysed by ketol-acid reductoisomerase: ilvC.
9) (R)-2,3-Dihydroxy-3-methylpentanoate => (S)-3-Methyl-2-oxopentanoic acid. (R)-2,3-Dihydroxy-3-methylpentanoate <=> (S)-3-Methyl-2-oxopentanoic acid + H2O (R05070, EC 4.2.1.9). Catalysed by dihydroxy-acid dehydratase: ilvD.
10) (S)-3-Methyl-2-oxopentanoic acid <=> L-Isoleucine. L-Isoleucine + 2-Oxoglutarate <=> (S)-3-Methyl-2-oxopentanoic acid + L-Glutamate (R02199, EC 2.6.1.42). Catalysed by branched-chain amino acid aminotransferase: JVX98_17215, JVX98_27950.

Citrate cycle, first carbon oxidation, oxaloacetate => 2-oxoglutarate (module M00010, complete in this genome):
1) Oxaloacetate + Acetyl-CoA => Citrate. Citrate + CoA <=> Acetyl-CoA + H2O + Oxaloacetate (R00351, EC 2.3.3.1). Catalysed by citrate synthase: JVX98_05295, JVX98_05300, gltA (JVX98_14215).
2) Citrate => Isocitrate. Citrate <=> cis-Aconitate + H2O (R01325, EC 4.2.1.3). Catalysed by aconitate hydratase A / 2-methylisocitrate dehydratase: acnA (JVX98_23115). Then: Isocitrate <=> cis-Aconitate + H2O (R01900, EC 4.2.1.3). Catalysed by aconitate hydratase A / 2-methylisocitrate dehydratase: acnA. Alternatively: Citrate <=> Isocitrate (R01324, EC 4.2.1.3). Catalysed by aconitate hydratase A / 2-methylisocitrate dehydratase: acnA.
3) Isocitrate => 2-Oxoglutarate. Isocitrate + NADP+ <=> Oxalosuccinate + NADPH + H+ (R01899, EC 1.1.1.42). Catalysed by isocitrate dehydrogenase: JVX98_12025. Then: Oxalosuccinate <=> 2-Oxoglutarate + CO2 (R00268, EC 1.1.1.42). Catalysed by isocitrate dehydrogenase: JVX98_12025. Alternatively: Isocitrate + NADP+ <=> 2-Oxoglutarate + CO2 + NADPH + H+ (R00267, EC 1.1.1.42). Catalysed by isocitrate dehydrogenase: JVX98_12025.

Ornithine biosynthesis, glutamate => ornithine (module M00028, complete in this genome):
1) L-Glutamate => N-Acetyl-L-glutamate. Acetyl-CoA + L-Glutamate <=> CoA + N-Acetyl-L-glutamate (R00259, EC 2.3.1.1). Catalysed by glutamate N-acetyltransferase / amino-acid N-acetyltransferase: argJ (JVX98_26080).
2) N-Acetyl-L-glutamate => N-Acetyl-L-glutamate 5-phosphate. ATP + N-Acetyl-L-glutamate <=> ADP + N-Acetyl-L-glutamate 5-phosphate (R02649, EC 2.7.2.8). Catalysed by acetylglutamate kinase: argB (JVX98_20170).
3) N-Acetyl-L-glutamate 5-phosphate => N-Acetyl-L-glutamate 5-semialdehyde. N-Acetyl-L-glutamate 5-semialdehyde + Orthophosphate + NADP+ <=> N-Acetyl-L-glutamate 5-phosphate + NADPH + H+ (R03443, EC 1.2.1.38). Catalysed by N-acetyl-gamma-glutamyl-phosphate reductase: argC (JVX98_15730).
4) N-Acetyl-L-glutamate 5-semialdehyde => N-Acetylornithine. N-Acetylornithine + 2-Oxoglutarate <=> N-Acetyl-L-glutamate 5-semialdehyde + L-Glutamate (R02283, EC 2.6.1.11). Catalysed by acetylornithine/N-succinyldiaminopimelate aminotransferase: JVX98_19815.
5) N-Acetylornithine => L-Ornithine. N-Acetylornithine + H2O <=> Acetate + L-Ornithine (R00669, EC 3.5.1.16). Catalysed by acetylornithine deacetylase: JVX98_26270. Alternatively: N-Acetylornithine + L-Glutamate <=> L-Ornithine + N-Acetyl-L-glutamate (R02282, EC 2.3.1.35). Catalysed by glutamate N-acetyltransferase / amino-acid N-acetyltransferase: argJ.

Leucine biosynthesis, 2-oxoisovalerate => 2-oxoisocaproate (module M00432, complete in this genome):
1) 3-Methyl-2-oxobutanoic acid + Acetyl-CoA => alpha-Isopropylmalate. alpha-Isopropylmalate + CoA <=> Acetyl-CoA + 3-Methyl-2-oxobutanoic acid + H2O (R01213, EC 2.3.3.13). Catalysed by 2-isopropylmalate synthase: JVX98_16385, leuA (JVX98_27665).
2) alpha-Isopropylmalate => (2R,3S)-3-Isopropylmalate. alpha-Isopropylmalate <=> 2-Isopropylmaleate + H2O (R03968, EC 4.2.1.33). Catalysed by 3-isopropylmalate/(R)-2-methylmalate dehydratase large subunit: leuC (JVX98_23225); 3-isopropylmalate/(R)-2-methylmalate dehydratase small subunit: leuD (JVX98_23430). Then: (2R,3S)-3-Isopropylmalate <=> 2-Isopropylmaleate + H2O (R04001, EC 4.2.1.33). Catalysed by 3-isopropylmalate/(R)-2-methylmalate dehydratase large subunit: leuC; 3-isopropylmalate/(R)-2-methylmalate dehydratase small subunit: leuD.
3) (2R,3S)-3-Isopropylmalate => 4-Methyl-2-oxopentanoate. (2R,3S)-3-Isopropylmalate + NAD+ <=> (2S)-2-Isopropyl-3-oxosuccinate + NADH + H+ (R04426, EC 1.1.1.85). Catalysed by 3-isopropylmalate dehydrogenase: leuB (JVX98_05090), leuB (JVX98_22685). Then: 4-Methyl-2-oxopentanoate + CO2 <=> (2S)-2-Isopropyl-3-oxosuccinate (R01652). Non-enzymatic.

Isoleucine biosynthesis, pyruvate => 2-oxobutanoate (module M00535, partly present):
1) Pyruvate => (R)-2-Methylmalate. Reaction R07399. No gene is listed for this step.
2) (R)-2-Methylmalate => 2-Methylmaleate. (R)-2-Methylmalate <=> 2-Methylmaleate + H2O (R03896, EC 4.2.1.35). Catalysed by 3-isopropylmalate/(R)-2-methylmalate dehydratase large subunit: leuC; 3-isopropylmalate/(R)-2-methylmalate dehydratase small subunit: leuD.
3) 2-Methylmaleate => D-erythro-3-Methylmalate. 2-Methylmaleate + H2O <=> D-erythro-3-Methylmalate (R03898, EC 4.2.1.35). Catalysed by 3-isopropylmalate/(R)-2-methylmalate dehydratase large subunit: leuC; 3-isopropylmalate/(R)-2-methylmalate dehydratase small subunit: leuD.
4) D-erythro-3-Methylmalate => 2-Oxobutanoate. 2-Oxobutanoate + CO2 + NADH + H+ <=> D-erythro-3-Methylmalate + NAD+ (R00994, EC 1.1.1.85). Catalysed by 3-isopropylmalate dehydrogenase: leuB.

Further reactions:
L-Aspartate => 4-Phospho-L-aspartate. ATP + L-Aspartate <=> ADP + 4-Phospho-L-aspartate (R00480, EC 2.7.2.4). Catalysed by aspartate kinase: JVX98_26165.
4-Phospho-L-aspartate => L-Aspartate 4-semialdehyde. L-Aspartate 4-semialdehyde + Orthophosphate + NADP+ <=> 4-Phospho-L-aspartate + NADPH + H+ (R02291, EC 1.2.1.11). Catalysed by aspartate-semialdehyde dehydrogenase: JVX98_22665.
Links 2-Oxoglutarate + L-Phenylalanine and L-Glutamate + Phenylpyruvate. L-Phenylalanine + 2-Oxoglutarate <=> Phenylpyruvate + L-Glutamate (R00694, EC 2.6.1.1). Catalysed by aspartate aminotransferase: JVX98_22800, JVX98_28015.
Links 2-Oxoglutarate + L-Tyrosine and L-Glutamate + 3-(4-Hydroxyphenyl)pyruvate. L-Tyrosine + 2-Oxoglutarate <=> 3-(4-Hydroxyphenyl)pyruvate + L-Glutamate (R00734, EC 2.6.1.1). Catalysed by aspartate aminotransferase: JVX98_22800, JVX98_28015.
2-Oxoglutarate => Succinyl-CoA. 2-Oxoglutarate + CoA + NAD+ <=> Succinyl-CoA + CO2 + NADH + H+ (R08549, EC 1.2.1.105). Catalysed by 2-oxoglutarate dehydrogenase E1 component: JVX98_23755; dihydrolipoyl dehydrogenase: lpdA (JVX98_14535), JVX98_23790, lpdA (JVX98_24415); 2-oxoglutarate dehydrogenase E2 component (dihydrolipoamide succinyltransferase): odhB (JVX98_23760).
2-Oxoadipate => Glutaryl-CoA. 2-Oxoadipate + CoA + NAD+ <=> Glutaryl-CoA + CO2 + NADH + H+ (R01933, EC 1.2.1.-). Catalysed by dihydrolipoyl dehydrogenase: lpdA, JVX98_23790; 2-oxoglutarate dehydrogenase E2 component (dihydrolipoamide succinyltransferase): odhB.
Pyruvate => Acetyl-CoA. Pyruvate + CoA + NAD+ <=> Acetyl-CoA + CO2 + NADH + H+ (R00209, EC 1.2.1.104). Catalysed by pyruvate dehydrogenase E1 component subunit alpha: pdhA (JVX98_14560); pyruvate dehydrogenase E1 component subunit beta: JVX98_14555; dihydrolipoyl dehydrogenase: lpdA, JVX98_23790; pyruvate dehydrogenase E2 component (dihydrolipoyllysine-residue acetyltransferase): JVX98_14550.
3-Methyl-2-oxobutanoic acid => 2-Methylpropanoyl-CoA. 3-Methyl-2-oxobutanoic acid + CoA + NAD+ <=> 2-Methylpropanoyl-CoA + CO2 + NADH + H+ (R01210, EC 1.2.1.25). Catalysed by 2-oxoisovalerate dehydrogenase E1 component subunit alpha: JVX98_24430; 2-oxoisovalerate dehydrogenase E1 component subunit beta: JVX98_24425; dihydrolipoyl dehydrogenase: lpdA, JVX98_23790; 2-oxoisovalerate dehydrogenase E2 component (dihydrolipoyl transacylase): JVX98_24420.
2-Oxobutanoate <=> (S)-2-Aminobutanoate. (S)-2-Aminobutanoate + 2-Oxoglutarate <=> 2-Oxobutanoate + L-Glutamate (R10991, EC 2.6.1.42). Catalysed by branched-chain amino acid aminotransferase: JVX98_17215, JVX98_27950.
(S)-3-Methyl-2-oxopentanoic acid => (S)-2-Methylbutanoyl-CoA. (S)-3-Methyl-2-oxopentanoic acid + CoA + NAD+ <=> (S)-2-Methylbutanoyl-CoA + CO2 + NADH + H+ (R03171, EC 1.2.1.25). Catalysed by 2-oxoisovalerate dehydrogenase E1 component subunit alpha: JVX98_24430; 2-oxoisovalerate dehydrogenase E1 component subunit beta: JVX98_24425; dihydrolipoyl dehydrogenase: lpdA, JVX98_23790; 2-oxoisovalerate dehydrogenase E2 component (dihydrolipoyl transacylase): JVX98_24420.
Oxaloacetate <=> L-Aspartate. L-Aspartate + 2-Oxoglutarate <=> Oxaloacetate + L-Glutamate (R00355, EC 2.6.1.1). Catalysed by aspartate aminotransferase: JVX98_22800, JVX98_28015.
alpha-Isopropylmalate => (2R,3S)-3-Isopropylmalate. (2R,3S)-3-Isopropylmalate <=> alpha-Isopropylmalate (R10170, EC 4.2.1.33). Catalysed by 3-isopropylmalate/(R)-2-methylmalate dehydratase large subunit: leuC; 3-isopropylmalate/(R)-2-methylmalate dehydratase small subunit: leuD.
(2R,3S)-3-Isopropylmalate => 4-Methyl-2-oxopentanoate. (2R,3S)-3-Isopropylmalate + NAD+ <=> 4-Methyl-2-oxopentanoate + CO2 + NADH + H+ (R10052, EC 1.1.1.85). Catalysed by 3-isopropylmalate dehydrogenase: leuB.
4-Methyl-2-oxopentanoate <=> L-Leucine. L-Leucine + 2-Oxoglutarate <=> 4-Methyl-2-oxopentanoate + L-Glutamate (R01090, EC 2.6.1.42). Catalysed by branched-chain amino acid aminotransferase: JVX98_17215, JVX98_27950.
4-Methyl-2-oxopentanoate => 3-Methylbutanoyl-CoA. 4-Methyl-2-oxopentanoate + CoA + NAD+ <=> 3-Methylbutanoyl-CoA + CO2 + NADH + H+ (R01651, EC 1.2.1.25). Catalysed by 2-oxoisovalerate dehydrogenase E1 component subunit alpha: JVX98_24430; 2-oxoisovalerate dehydrogenase E1 component subunit beta: JVX98_24425; dihydrolipoyl dehydrogenase: lpdA, JVX98_23790; 2-oxoisovalerate dehydrogenase E2 component (dihydrolipoyl transacylase): JVX98_24420.
2-(2'-Methylthio)ethylmalic acid <=> 3-(2'-Methylthio)ethylmalic acid (R08620, EC 4.2.1.170). Catalysed by 3-isopropylmalate/(R)-2-methylmalate dehydratase large subunit: leuC.
Links 2-Oxo-5-methylthiopentanoic acid and Homomethionine. 2-Oxo-5-methylthiopentanoic acid + L-Amino acid <=> Homomethionine + 2-Oxo acid (R08622, EC 2.6.1.-). Catalysed by branched-chain amino acid aminotransferase: JVX98_17215, JVX98_27950.
2-(3'-Methylthio)propylmalic acid <=> 3-(3'-Methylthio)propylmalic acid (R08624, EC 4.2.1.170). Catalysed by 3-isopropylmalate/(R)-2-methylmalate dehydratase large subunit: leuC.
Links 2-Oxo-6-methylthiohexanoic acid and Dihomomethionine. 2-Oxo-6-methylthiohexanoic acid + L-Amino acid <=> Dihomomethionine + 2-Oxo acid (R08626, EC 2.6.1.-). Catalysed by branched-chain amino acid aminotransferase: JVX98_17215, JVX98_27950.
2-(4'-Methylthio)butylmalic acid <=> 3-(4'-Methylthio)butylmalic acid (R08628, EC 4.2.1.170). Catalysed by 3-isopropylmalate/(R)-2-methylmalate dehydratase large subunit: leuC.
2-(5'-Methylthio)pentylmalic acid <=> 3-(5'-Methylthio)pentylmalic acid (R08634, EC 4.2.1.170). Catalysed by 3-isopropylmalate/(R)-2-methylmalate dehydratase large subunit: leuC.
2-(6'-Methylthio)hexylmalic acid <=> 3-(6'-Methylthio)hexylmalic acid (R08641, EC 4.2.1.170). Catalysed by 3-isopropylmalate/(R)-2-methylmalate dehydratase large subunit: leuC.
2-(7'-Methylthio)heptylmalic acid <=> 3-(7'-Methylthio)heptylmalic acid (R08645, EC 4.2.1.170). Catalysed by 3-isopropylmalate/(R)-2-methylmalate dehydratase large subunit: leuC.

Modules complete in this genome:
Valine/isoleucine biosynthesis, pyruvate => valine / 2-oxobutanoate => isoleucine (M00019)
Ornithine biosynthesis, glutamate => ornithine (M00028)
Citrate cycle, first carbon oxidation, oxaloacetate => 2-oxoglutarate (M00010)
Citrate cycle, second carbon oxidation, 2-oxoglutarate => oxaloacetate (M00011)
Leucine biosynthesis, 2-oxoisovalerate => 2-oxoisocaproate (M00432)
Pyruvate oxidation, pyruvate => acetyl-CoA (M00307)
